Serine Biosynthesis in Pseudomonas putida
Subsystem of Pseudomonas_putida_GB-1_SEED_model (yw595/SEED), a genome-scale metabolic model of Pseudomonas putida. It holds 3 reactions and 9 genes.

1. 3-Phospho-D-glycerate:NAD+ 2-oxidoreductase (rxn01101), EC 1.1.1.95
   NAD + 3-Phosphoglycerate <=> NADH + H+ + 3-Phosphonooxypyruvate  (cytosol)
   Genes: (peg.2520) or (peg.3858) or (peg.4093) or (peg.5174)

2. 3-Phosphoserine:2-oxoglutarate aminotransferase (rxn02914), EC 2.6.1.52
   2-Oxoglutarate + phosphoserine <=> L-Glutamate + 3-Phosphonooxypyruvate  (cytosol)
   Genes: peg.1350

3. L-O-Phosphoserine phosphohydrolase (rxn00420), EC 3.1.3.3
   H2O + phosphoserine => Phosphate + L-Serine + H+  (cytosol)
   Genes: (peg.1304) or (peg.4930) or (peg.5148) or (peg.5166)

Genes: peg.2520, peg.3858, peg.4093, peg.5174, peg.1350, peg.1304, peg.4930, peg.5148, peg.5166